One subsystem of AGORA2 Streptococcus agalactiae GB00206, a genome-scale metabolic model of Streptococcus agalactiae GB00206, version 2.01: 464 reactions and 127 genes (part 2 of 3).

- ATP [cytosol] + crotonobetaine [extracellular space] + Water [cytosol] -> ADP [cytosol] + crotonobetaine [cytosol] + proton [cytosol] + hydrogenphosphate [cytosol]. Crotono-betaine ABC transport, encoded by SAG0316_RS115020 and SAG0316_RS115025 and SAG0316_RS115025.
- cerivastatin-M1-glucuronide [extracellular space] + proton [extracellular space] -> cerivastatin-M1-glucuronide [cytosol] + proton [cytosol]. Glucuronate transport in via proton symport cerivastatin-M1-glucuronide, no gene assigned.
- cerivastatin-M23-glucuronide [extracellular space] + proton [extracellular space] -> cerivastatin-M23-glucuronide [cytosol] + proton [cytosol]. Glucuronate transport in via proton symport cerivastatin-M23-glucuronide, no gene assigned.
- ATP [cytosol] + L-cysteine [extracellular space] + Water [cytosol] -> ADP [cytosol] + L-cysteine [cytosol] + proton [cytosol] + hydrogenphosphate [cytosol]. L-cysteine transport via ABC system (EC 3.6.3.21), encoded by 1154907.3.55_20.peg or 1154907.3.56_19.peg or 1154907.3.57_19.peg or 1154907.3.837_19.peg.
- Deaminated Amiodarone Glucuronide (M14) [extracellular space] + proton [extracellular space] -> Deaminated Amiodarone Glucuronide (M14) [cytosol] + proton [cytosol]. Glucuronate transport in via proton symport Deaminated Amiodarone Glucuronide (M14), no gene assigned.
- Deaminated Amiodarone (M5) [cytosol] -> Deaminated Amiodarone (M5) [extracellular space]. beta-glucuronidase reaction product export Deaminated Amiodarone (M5), no gene assigned.
- Diacetyl [cytosol] + proton [extracellular space] -> Diacetyl [extracellular space] + proton [cytosol]. diacetyl transport out via proton antiport, no gene assigned.
- meso-2,6-Diaminoheptanedioate [extracellular space] + ATP [cytosol] + Water [cytosol] -> meso-2,6-Diaminoheptanedioate [cytosol] + ADP [cytosol] + proton [cytosol] + hydrogenphosphate [cytosol]. M-diaminopimelic acid ABC transport, no gene assigned.
- Diclofenac Acyl Glucuronide [extracellular space] + proton [extracellular space] -> Diclofenac Acyl Glucuronide [cytosol] + proton [cytosol]. Glucuronate transport in via proton symport Diclofenac Acyl Glucuronide, no gene assigned.
- Diclofenac [cytosol] -> Diclofenac [extracellular space]. beta-glucuronidase reaction product export Diclofenac, no gene assigned.
- Di-N-Desethylamiodarone Glucuronide Conjugate (DDEA_Glc) [extracellular space] + proton [extracellular space] -> Di-N-Desethylamiodarone Glucuronide Conjugate (DDEA_Glc) [cytosol] + proton [cytosol]. Glucuronate transport in via proton symport Di-N-Desethylamiodarone Glucuronide Conjugate (DDEA_Glc), no gene assigned.
- Di-N-Desethylamiodarone (DDEA) [cytosol] -> Di-N-Desethylamiodarone (DDEA) [extracellular space]. beta-glucuronidase reaction product export Di-N-Desethylamiodarone (DDEA), no gene assigned.
- Desmethylastemozole Glucuronide [extracellular space] + proton [extracellular space] -> Desmethylastemozole Glucuronide [cytosol] + proton [cytosol]. Glucuronate transport in via proton symport Desmethylastemozole Glucuronide, no gene assigned.
- Desmethylastemizole [cytosol] -> Desmethylastemizole [extracellular space]. beta-glucuronidase reaction product export Desmethylastemizole, no gene assigned.
- ATP [cytosol] + Gemcitabine [extracellular space] + Water [cytosol] -> ADP [cytosol] + Gemcitabine [cytosol] + proton [cytosol] + hydrogenphosphate [cytosol]. Gemcitabine (2,2-difluorodeoxycytidine) Purine nucleoside ABC transporter, encoded by 1154907.3.1398_23.peg or 1154907.3.1404_22.peg or 1154907.3.1405_23.peg or 1154907.3.1406_24.peg or 1154907.3.1407_25.peg.
- 2,2-Difluorodeoxyuridine [cytosol] -> 2,2-Difluorodeoxyuridine [extracellular space]. 2,2-Difluorodeoxyuridine export, encoded by 1154907.3.1398_23.peg or 1154907.3.1404_22.peg or 1154907.3.1405_23.peg or 1154907.3.1406_24.peg or 1154907.3.1407_25.peg.
- Digoxin 16-Glucuronide [extracellular space] + proton [extracellular space] -> Digoxin 16-Glucuronide [cytosol] + proton [cytosol]. Glucuronate transport in via proton symport Digoxin 16-Glucuronide, no gene assigned.
- Digoxin [cytosol] -> Digoxin [extracellular space]. beta-glucuronidase reaction product export Digoxin, no gene assigned.
- Deleobuvir Glucuronide [extracellular space] + proton [extracellular space] -> Deleobuvir Glucuronide [cytosol] + proton [cytosol]. Glucuronate transport in via proton symport Deleobuvir Glucuronide, no gene assigned.
- Deleobuvir [cytosol] -> Deleobuvir [extracellular space]. beta-glucuronidase reaction product export Deleobuvir, no gene assigned.
- 5-O-Desmethyl Donepezil [cytosol] -> 5-O-Desmethyl Donepezil [extracellular space]. beta-glucuronidase reaction product export 5-O-Desmethyl Donepezil, no gene assigned.
- 6-O-Desmethyldonepezil [cytosol] -> 6-O-Desmethyldonepezil [extracellular space]. beta-glucuronidase reaction product export 6-O-Desmethyldonepezil, no gene assigned.
- Donepezil Metabolite M11 [extracellular space] + proton [extracellular space] -> Donepezil Metabolite M11 [cytosol] + proton [cytosol]. Glucuronate transport in via proton symport Donepezil Metabolite M11, no gene assigned.
- Donepezil Metabolite M12 [extracellular space] + proton [extracellular space] -> Donepezil Metabolite M12 [cytosol] + proton [cytosol]. Glucuronate transport in via proton symport Donepezil Metabolite M12, no gene assigned.
- Donepezil Metabolite M13 [extracellular space] + proton [extracellular space] -> Donepezil Metabolite M13 [cytosol] + proton [cytosol]. Glucuronate transport in via proton symport Donepezil Metabolite M13, no gene assigned.
- Donepezil Metabolite M14 [extracellular space] + proton [extracellular space] -> Donepezil Metabolite M14 [cytosol] + proton [cytosol]. Glucuronate transport in via proton symport Donepezil Metabolite M14, no gene assigned.
- Donepezil Metabolite M9 [cytosol] -> Donepezil Metabolite M9 [extracellular space]. beta-glucuronidase reaction product export Donepezil Metabolite M9, no gene assigned.
- Etravarine Dihydroxylated Glucuronide [extracellular space] + proton [extracellular space] -> Etravarine Dihydroxylated Glucuronide [cytosol] + proton [cytosol]. Glucuronate transport in via proton symport Etravarine Dihydroxylated Glucuronide, no gene assigned.
- Etravarine Dihydroxylated (M4, M5, M6) [cytosol] -> Etravarine Dihydroxylated (M4, M5, M6) [extracellular space]. beta-glucuronidase reaction product export Etravarine Dihydroxylated (M4  M5  M6), no gene assigned.
- Dihydroxyvoriconazole Glucuronide [extracellular space] + proton [extracellular space] -> Dihydroxyvoriconazole Glucuronide [cytosol] + proton [cytosol]. Glucuronate transport in via proton symport Dihydroxyvoriconazole Glucuronide, no gene assigned.
- Dihydroxyvoriconazole [cytosol] -> Dihydroxyvoriconazole [extracellular space]. beta-glucuronidase reaction product export Dihydroxyvoriconazole, no gene assigned.
- ATP [cytosol] + 2-deoxy-D-ribose [extracellular space] + Water [cytosol] -> ADP [cytosol] + 2-deoxy-D-ribose [cytosol] + proton [cytosol] + hydrogenphosphate [cytosol]. Deoxyribose transport via ABC system, encoded by SAG0316_RS112795 and SAG0316_RS112785 and SAG0316_RS112790 and SAG0316_RS112780.
- Dextrorphan O-Glucuronide [extracellular space] + proton [extracellular space] -> Dextrorphan O-Glucuronide [cytosol] + proton [cytosol]. Glucuronate transport in via proton symport Dextrorphan O-Glucuronide, no gene assigned.
- Dextrorphan [cytosol] -> Dextrorphan [extracellular space]. beta-glucuronidase reaction product export Dextrorphan, no gene assigned.
- proton [extracellular space] + D-lactate [extracellular space] <-> proton [cytosol] + D-lactate [cytosol]. D-Lactate Transport via Proton Symport, no gene assigned.
- Efavirenz Glucuronide [extracellular space] + proton [extracellular space] -> Efavirenz Glucuronide [cytosol] + proton [cytosol]. Glucuronate transport in via proton symport Efavirenz Glucuronide, no gene assigned.
- Efavirenz [cytosol] -> Efavirenz [extracellular space]. beta-glucuronidase reaction product export Efavirenz, no gene assigned.
- Eltrombopag Glucuronide (M2) [extracellular space] + proton [extracellular space] -> Eltrombopag Glucuronide (M2) [cytosol] + proton [cytosol]. Glucuronate transport in via proton symport Eltrombopag Glucuronide (M2), no gene assigned.
- Eltrombopag M3 (Glucuronide Conjugate) [extracellular space] + proton [extracellular space] -> Eltrombopag M3 (Glucuronide Conjugate) [cytosol] + proton [cytosol]. Glucuronate transport in via proton symport Eltrombopag M3 (Glucuronide Conjugate), no gene assigned.
- Eltrombopag M4 (Glucuronide Conjugate) [extracellular space] + proton [extracellular space] -> Eltrombopag M4 (Glucuronide Conjugate) [cytosol] + proton [cytosol]. Glucuronate transport in via proton symport Eltrombopag M4 (Glucuronide Conjugate), no gene assigned.
- Eltrombopag [cytosol] -> Eltrombopag [extracellular space]. beta-glucuronidase reaction product export Eltrombopag, no gene assigned.
- Estradiol c [cytosol] -> Estradiol c [extracellular space]. beta-glucuronidase reaction product export estradiol, no gene assigned.
- Estriol c [cytosol] -> Estriol c [extracellular space]. beta-glucuronidase reaction product export estriol, no gene assigned.
- Estrone cytosol [cytosol] -> Estrone cytosol [extracellular space]. beta-glucuronidase reaction product export estrone, no gene assigned.
- Ethanol [extracellular space] + proton [extracellular space] <-> Ethanol [cytosol] + proton [cytosol]. ethanol reversible transport via proton symport, no gene assigned.
- Ezetimibe Glucuronide [extracellular space] + proton [extracellular space] -> Ezetimibe Glucuronide [cytosol] + proton [cytosol]. Glucuronate transport in via proton symport Ezetimibe Glucuronide, no gene assigned.
- Ezetimibe [cytosol] -> Ezetimibe [extracellular space]. beta-glucuronidase reaction product export Ezetimibe, no gene assigned.
- ATP [cytosol] + Fe2+ [extracellular space] + Water [cytosol] -> ADP [cytosol] + Fe2+ [cytosol] + proton [cytosol] + hydrogenphosphate [cytosol]. iron (II) transport via ABC system, no gene assigned.
- ATP [cytosol] + Fe3+ [extracellular space] + Water [cytosol] -> ADP [cytosol] + Fe3+ [cytosol] + proton [cytosol] + hydrogenphosphate [cytosol]. iron (III) transport via ABC system (EC 3.6.3.30), no gene assigned.
- ATP [cytosol] + Ferrichrome [extracellular space] + Water [cytosol] -> ADP [cytosol] + Ferrichrome [cytosol] + proton [cytosol] + hydrogenphosphate [cytosol]. Ferrichrome transport via ABC module, encoded by unknown genes and SAG0316_RS120790) or (unknown gene and (SAG0316_RS120780 or SAG0316_RS119380) and unknown genes.
- ATP [cytosol] + 2 Citrate [extracellular space] + Fe3+ [extracellular space] + Water [cytosol] -> ADP [cytosol] + 2 Citrate [cytosol] + Fe3+ [cytosol] + proton [cytosol] + hydrogenphosphate [cytosol]. iron (III) dicitrate transport via ABC system, encoded by SAG0316_RS120775.
- Formate [extracellular space] <-> Formate [cytosol]. formate transport via diffusion, no gene assigned.
- D-Fructose [extracellular space] + Phosphoenolpyruvate [cytosol] -> D-Fructose 1-phosphate [cytosol] + Pyruvate [cytosol]. D-fructose transport via PEP:Pyr PTS, encoded by SAG0316_RS112170 and unknown gene and SAG0316_RS112170 and SAG0316_RS112170 and SAG0316_RS115555.
- fluvstatin-glucuronide [extracellular space] + proton [extracellular space] -> fluvstatin-glucuronide [cytosol] + proton [cytosol]. Glucuronate transport in via proton symport fluvstatin-glucuronide, no gene assigned.
- des-isopropyl-dihydro-fluvastatin-tetranor-glucuronide [extracellular space] + proton [extracellular space] -> des-isopropyl-dihydro-fluvastatin-tetranor-glucuronide [cytosol] + proton [cytosol]. Glucuronate transport in via proton symport des-isopropyl-dihydro-fluvastatin-tetranor-glucuronide, no gene assigned.
- des-isopropyl-dihydro-fluvastatin-tetranor [cytosol] -> des-isopropyl-dihydro-fluvastatin-tetranor [extracellular space]. beta-glucuronidase reaction product export des-isopropyl-dihydro-fluvastatin-tetranor, no gene assigned.
- fluvastatin [cytosol] -> fluvastatin [extracellular space]. beta-glucuronidase reaction product export fluvastatin, no gene assigned.
- galactitol [extracellular space] + Phosphoenolpyruvate [cytosol] -> Galactitol 1-phosphate [cytosol] + Pyruvate [cytosol]. Galactitol transport via PEP:Pyr PTS, encoded by SAG0316_RS115555 and SAG0316_RS114985 and unknown genes.
- ATP [cytosol] + D-Galactose [extracellular space] + Water [cytosol] -> ADP [cytosol] + D-Galactose [cytosol] + proton [cytosol] + hydrogenphosphate [cytosol]. D-galactose transport via ABC system (EC 3.6.3.17), no gene assigned.
- D-Glucosamine [extracellular space] + Phosphoenolpyruvate [cytosol] -> D-Glucosamine 6-phosphate [cytosol] + Pyruvate [cytosol]. D-glucosamine transport via PEP:Pyr PTS, encoded by SAG0316_RS115555 and unknown gene.
- ATP [cytosol] + gamma-butyrobetaine [extracellular space] + Water [cytosol] -> ADP [cytosol] + gamma-butyrobetaine [cytosol] + proton [cytosol] + hydrogenphosphate [cytosol]. gbbtn[c] ABC transport, encoded by SAG0316_RS115020 and SAG0316_RS115025 and SAG0316_RS115025.
- glucuronide-conjugate of 3-methoxy-acetaminophen [extracellular space] + proton [extracellular space] -> glucuronide-conjugate of 3-methoxy-acetaminophen [cytosol] + proton [cytosol]. Glucuronate transport in via proton symport glucuronide-conjugate of 3-methoxy-acetaminophen, no gene assigned.
- D-glucuronate [extracellular space] + proton [extracellular space] <-> D-glucuronate [cytosol] + proton [cytosol]. glucuronate transport in via proton symport, no gene assigned.
- ATP [cytosol] + D-glucose [extracellular space] + Water [cytosol] -> ADP [cytosol] + D-glucose [cytosol] + proton [cytosol] + hydrogenphosphate [cytosol]. D-glucose transport via ABC system (EC 3.6.3.17), encoded by SAG0316_RS114430.
- D-glucose [extracellular space] + Phosphoenolpyruvate [cytosol] -> D-Glucose 6-phosphate [cytosol] + Pyruvate [cytosol]. D-glucose transport via PEP:Pyr PTS, encoded by (unknown gene and SAG0316_RS115555 and unknown genes or (SAG0316_RS113620 and SAG0316_RS113620).
- ATP [cytosol] + L-glutamine [extracellular space] + Water [cytosol] -> ADP [cytosol] + L-glutamine [cytosol] + proton [cytosol] + hydrogenphosphate [cytosol]. L-glutamine transport via ABC system (EC 3.6.3.21), encoded by 1154907.3.1952_24.peg.
- Galantamine Glucuronide [extracellular space] + proton [extracellular space] -> Galantamine Glucuronide [cytosol] + proton [cytosol]. Glucuronate transport in via proton symport Galantamine Glucuronide, no gene assigned.
- Galantamine [cytosol] -> Galantamine [extracellular space]. beta-glucuronidase reaction product export Galantamine, no gene assigned.
- L-glutamate [extracellular space] + proton [extracellular space] <-> L-glutamate [cytosol] + proton [cytosol]. L-glutamate transport via proton symport, reversible, no gene assigned.
- ATP [cytosol] + Glycyl-L-asparagine [extracellular space] + Water [cytosol] -> ADP [cytosol] + Glycyl-L-asparagine [cytosol] + proton [cytosol] + hydrogenphosphate [cytosol]. Glycyl-L-asparagine transport via ABC system, encoded by SAG0316_RS112960 or (SAG0316_RS112215 or SAG0316_RS112950) or (SAG0316_RS112955 or SAG0316_RS112220) or (SAG0316_RS120930 or SAG0316_RS112940).
- ATP [cytosol] + Glycyl-L-aspartate [extracellular space] + Water [cytosol] -> ADP [cytosol] + Glycyl-L-aspartate [cytosol] + proton [cytosol] + hydrogenphosphate [cytosol]. Glycyl-L-aspartate transport via ABC system, encoded by SAG0316_RS112960 or (SAG0316_RS112950 or SAG0316_RS112215) or (SAG0316_RS112220 or SAG0316_RS112955) or (SAG0316_RS120930 or SAG0316_RS112940).
- ATP [cytosol] + glycine betaine [extracellular space] + Water [cytosol] -> ADP [cytosol] + glycine betaine [cytosol] + proton [cytosol] + hydrogenphosphate [cytosol]. Glycine betaine transport via ABC system, encoded by (SAG0316_RS115025 and SAG0316_RS115025 and SAG0316_RS115020) or SAG0316_RS116715 or SAG0316_RS0111280 or SAG0316_RS115020.
- glycine betaine [extracellular space] + proton [extracellular space] <-> glycine betaine [cytosol] + proton [cytosol]. Glycine betaine transport via proton symport, reversible, encoded by SAG0316_RS113260 or SAG0316_RS113265.
- Glycerol 3-phosphate [extracellular space] + proton [extracellular space] <-> Glycerol 3-phosphate [cytosol] + proton [cytosol]. glycerol-3-phosphate transport in via proton symport, encoded by SAG0316_RS112560.
- ATP [cytosol] + Gly-Cys [extracellular space] + Water [cytosol] -> ADP [cytosol] + Gly-Cys [cytosol] + proton [cytosol] + hydrogenphosphate [cytosol]. Gly-Cys ABC transporter, encoded by SAG0316_RS112960 or (SAG0316_RS112215 or SAG0316_RS112950) or (SAG0316_RS112955 or SAG0316_RS112220) or (SAG0316_RS112940 or SAG0316_RS120930).
- Glycerol [cytosol] <-> Glycerol [extracellular space]. Glycerol Transport via Channel, encoded by SAG0316_RS117775 or QOR44_RS01580 or SAG0316_RS121570.
- ATP [cytosol] + Glycyl-L-glutamine [extracellular space] + Water [cytosol] -> ADP [cytosol] + Glycyl-L-glutamine [cytosol] + proton [cytosol] + hydrogenphosphate [cytosol]. Glycyl-L-glutamine transport via ABC system, encoded by SAG0316_RS112960 or (SAG0316_RS112215 or SAG0316_RS112950) or (SAG0316_RS112955 or SAG0316_RS112220) or (SAG0316_RS120930 or SAG0316_RS112940).
- ATP [cytosol] + Glycyl-L-glutamate [extracellular space] + Water [cytosol] -> ADP [cytosol] + Glycyl-L-glutamate [cytosol] + proton [cytosol] + hydrogenphosphate [cytosol]. Glycyl-L-glutamate transport via ABC system, encoded by SAG0316_RS112960 or (SAG0316_RS112215 or SAG0316_RS112950) or (SAG0316_RS112220 or SAG0316_RS112955) or (SAG0316_RS120930 or SAG0316_RS112940).
- Glycylleucine [extracellular space] + proton [extracellular space] -> Glycylleucine [cytosol] + proton [cytosol]. Transport of Glycylleucine by the Apical Pept1 Amino Acid Transporters, encoded by SAG0316_RS112960 or (SAG0316_RS112950 or SAG0316_RS112215) or (SAG0316_RS112955 or SAG0316_RS112220) or (SAG0316_RS112940 or SAG0316_RS120930).
- ATP [cytosol] + Glycyl-L-methionine [extracellular space] + Water [cytosol] -> ADP [cytosol] + Glycyl-L-methionine [cytosol] + proton [cytosol] + hydrogenphosphate [cytosol]. Glycyl-L-methionine transport via ABC system, encoded by SAG0316_RS112960 or (SAG0316_RS112215 or SAG0316_RS112950) or (SAG0316_RS112955 or SAG0316_RS112220) or (SAG0316_RS112940 or SAG0316_RS120930).
- ATP [cytosol] + Glycylphenylalanine [extracellular space] + Water [cytosol] -> ADP [cytosol] + Glycylphenylalanine [cytosol] + proton [cytosol] + hydrogenphosphate [cytosol]. Glycyl-L-phenylalanine transport via ABC system, encoded by SAG0316_RS112960 or (SAG0316_RS112215 or SAG0316_RS112950) or (SAG0316_RS112220 or SAG0316_RS112955) or (SAG0316_RS112940 or SAG0316_RS120930).
- ATP [cytosol] + Glycylproline [extracellular space] + Water [cytosol] -> ADP [cytosol] + Glycylproline [cytosol] + proton [cytosol] + hydrogenphosphate [cytosol]. Glycyl-L-proline transport via ABC system, encoded by SAG0316_RS112960 or (SAG0316_RS112950 or SAG0316_RS112215) or (SAG0316_RS112220 or SAG0316_RS112955) or (SAG0316_RS120930 or SAG0316_RS112940).
- ATP [cytosol] + Glycyl-L-tyrosine [extracellular space] + Water [cytosol] -> ADP [cytosol] + Glycyl-L-tyrosine [cytosol] + proton [cytosol] + hydrogenphosphate [cytosol]. Glycyl-L-tyrosine transport via ABC system, encoded by SAG0316_RS112960 or (SAG0316_RS112950 or SAG0316_RS112215) or (SAG0316_RS112955 or SAG0316_RS112220) or (SAG0316_RS112940 or SAG0316_RS120930).
- Gemfibrozil 1-O-Beta-Glucuronide [extracellular space] + proton [extracellular space] -> Gemfibrozil 1-O-Beta-Glucuronide [cytosol] + proton [cytosol]. Glucuronate transport in via proton symport Gemfibrozil 1-O-Beta-Glucuronide, no gene assigned.
- M3 Glucuronide [extracellular space] + proton [extracellular space] -> M3 Glucuronide [cytosol] + proton [cytosol]. Glucuronate transport in via proton symport M3 Glucuronide, no gene assigned.
- Gemfibrozil M3 (Benzoic Acid Metabolite) [cytosol] -> Gemfibrozil M3 (Benzoic Acid Metabolite) [extracellular space]. beta-glucuronidase reaction product export Gemfibrozil M3 (Benzoic Acid Metabolite), no gene assigned.
- M2 Glucuronide [extracellular space] + proton [extracellular space] -> M2 Glucuronide [cytosol] + proton [cytosol]. Glucuronate transport in via proton symport M2 Glucuronide, no gene assigned.
- Gemfibrozil M2 (Benzyl Alcohol Metabolite) [cytosol] -> Gemfibrozil M2 (Benzyl Alcohol Metabolite) [extracellular space]. beta-glucuronidase reaction product export Gemfibrozil M2 (Benzyl Alcohol Metabolite), no gene assigned.
- M1 Glucuronide [extracellular space] + proton [extracellular space] -> M1 Glucuronide [cytosol] + proton [cytosol]. Glucuronate transport in via proton symport M1 Glucuronide, no gene assigned.
- Gemfibrozil M1 (4-Ring Hydroxylated Metabolite) [cytosol] -> Gemfibrozil M1 (4-Ring Hydroxylated Metabolite) [extracellular space]. beta-glucuronidase reaction product export Gemfibrozil M1 (4-Ring Hydroxylated Metabolite), no gene assigned.
- Gemfibrozil [cytosol] -> Gemfibrozil [extracellular space]. beta-glucuronidase reaction product export Gemfibrozil, no gene assigned.
- glucuronide-thiomethyl-acetaminophen conjugate [extracellular space] + proton [extracellular space] -> glucuronide-thiomethyl-acetaminophen conjugate [cytosol] + proton [cytosol]. Glucuronate transport in via proton symport glucuronide-thiomethyl-acetaminophen conjugate, no gene assigned.
- Water [extracellular space] <-> Water [cytosol]. H2O Transport via Diffusion, no gene assigned.
- ATP [cytosol] + Water [cytosol] + Protoheme [extracellular space] -> ADP [cytosol] + proton [cytosol] + Protoheme [cytosol] + hydrogenphosphate [cytosol]. Heme transport via ABC system (EC 3.6.3.41), no gene assigned.
- ATP [cytosol] + Water [cytosol] + Hg2+ [cytosol] -> ADP [cytosol] + proton [cytosol] + Hg2+ [extracellular space] + hydrogenphosphate [cytosol]. Mercury (Hg+2) ABC transporter, encoded by SAG0316_RS113865 or SAG0316_RS113875.
- L-histidine [cytosol] <-> L-histidine [extracellular space]. Transport of L-Histidine by Y+ Transporter, encoded by 1154907.3.1965_16.peg.
- 4-Amino-5-hydroxymethyl-2-methylpyrimidine [extracellular space] + ATP [cytosol] + Water [cytosol] -> 4-Amino-5-hydroxymethyl-2-methylpyrimidine [cytosol] + ADP [cytosol] + proton [cytosol] + hydrogenphosphate [cytosol]. Hydroxymethylpyrimidine transport via ABC, encoded by 1154907.3.1898.peg.
- proton [extracellular space] + Hesperetin 3,7-Diglucuronide [extracellular space] -> proton [cytosol] + Hesperetin 3,7-Diglucuronide [cytosol]. Glucuronate transport in via proton symport Hesperetin 3 7-Diglucuronide, no gene assigned.
- proton [extracellular space] + Hesperetin 3-O-Glucuronide 7-Sulfate [extracellular space] -> proton [cytosol] + Hesperetin 3-O-Glucuronide 7-Sulfate [cytosol]. Glucuronate transport in via proton symport Hesperetin 3-O-Glucuronide 7-Sulfate, no gene assigned.
- Hesperetin 3-O-Sulfate [cytosol] -> Hesperetin 3-O-Sulfate [extracellular space]. beta-glucuronidase reaction product export Hesperetin 3-O-Sulfate, no gene assigned.
- proton [extracellular space] + Hesperetin 7-O-Glucuronide 3-Sulfate [extracellular space] -> proton [cytosol] + Hesperetin 7-O-Glucuronide 3-Sulfate [cytosol]. Glucuronate transport in via proton symport Hesperetin 7-O-Glucuronide 3-Sulfate, no gene assigned.
- Hesperetin 7-O-Sulfate [cytosol] -> Hesperetin 7-O-Sulfate [extracellular space]. beta-glucuronidase reaction product export Hesperetin 7-O-Sulfate, no gene assigned.
- Hesperetin [cytosol] -> Hesperetin [extracellular space]. beta-glucuronidase reaction product export Hesperetin, no gene assigned.
- proton [extracellular space] + ibuprofen acyl glucuronide [extracellular space] -> proton [cytosol] + ibuprofen acyl glucuronide [cytosol]. Glucuronate transport in via proton symport ibuprofen acyl glucuronide, no gene assigned.
- ibuprofen-S [cytosol] -> ibuprofen-S [extracellular space]. beta-glucuronidase reaction product export ibuprofen-S, no gene assigned.
- ATP [cytosol] + Water [cytosol] + L-isoleucine [extracellular space] -> ADP [cytosol] + proton [cytosol] + L-isoleucine [cytosol] + hydrogenphosphate [cytosol]. L-isoleucine transport via ABC system, encoded by 1154907.3.775_24.peg or 1154907.3.776_25.peg or 1154907.3.777_26.peg or 1154907.3.778_23.peg or 1154907.3.779_22.peg.
- L-isoleucine [extracellular space] <-> L-isoleucine [cytosol]. Transport of L-Isoleucine  via Diffusion, encoded by 1154907.3.1616_29.peg.
- proton [extracellular space] + L-isoleucine [extracellular space] -> proton [cytosol] + L-isoleucine [cytosol]. L isoleucine transport in via proton symport, encoded by SAG0316_RS116230 or SAG0316_RS117845.
- L-isoleucine [extracellular space] + Sodium [extracellular space] -> L-isoleucine [cytosol] + Sodium [cytosol]. Transport of L-Isoleucine  via Sodium Symport, encoded by 1154907.3.1161_27.peg or 1154907.3.831_27.peg.
- proton [extracellular space] + Indomethacin Glucuronide [extracellular space] -> proton [cytosol] + Indomethacin Glucuronide [cytosol]. Glucuronate transport in via proton symport Indomethacin Glucuronide, no gene assigned.
- Indomethacin [cytosol] -> Indomethacin [extracellular space]. beta-glucuronidase reaction product export Indomethacin, no gene assigned.
- proton [extracellular space] + Indanyl Glucuronide M1 [extracellular space] -> proton [cytosol] + Indanyl Glucuronide M1 [cytosol]. Glucuronate transport in via proton symport Indanyl Glucuronide M1, no gene assigned.
- Indinavir [cytosol] -> Indinavir [extracellular space]. beta-glucuronidase reaction product export Indinavir, no gene assigned.
- proton [extracellular space] + Isosorbide 5-Mononitrate 2-Beta-D-Glucuronide [extracellular space] -> proton [cytosol] + Isosorbide 5-Mononitrate 2-Beta-D-Glucuronide [cytosol]. Glucuronate transport in via proton symport Isosorbide 5-Mononitrate 2-Beta-D-Glucuronide, no gene assigned.
- Isosorbide 5-Mononitrate [cytosol] -> Isosorbide 5-Mononitrate [extracellular space]. beta-glucuronidase reaction product export Isosorbide 5-Mononitrate, no gene assigned.
- proton [extracellular space] + Ketoprofen Glucuronide [extracellular space] -> proton [cytosol] + Ketoprofen Glucuronide [cytosol]. Glucuronate transport in via proton symport Ketoprofen Glucuronide, no gene assigned.
- Ketoprofen (2-(3-Benzoylphenyl)Propionic Acid) [cytosol] -> Ketoprofen (2-(3-Benzoylphenyl)Propionic Acid) [extracellular space]. beta-glucuronidase reaction product export Ketoprofen (2-(3-Benzoylphenyl)Propionic Acid), no gene assigned.
- ATP [cytosol] + Water [cytosol] + L-leucine [extracellular space] -> ADP [cytosol] + proton [cytosol] + L-leucine [cytosol] + hydrogenphosphate [cytosol]. L-leucine transport via ABC system, encoded by 1154907.3.775_24.peg or 1154907.3.776_25.peg or 1154907.3.777_26.peg or 1154907.3.778_23.peg or 1154907.3.779_22.peg.
- proton [extracellular space] + L-leucine [extracellular space] <-> proton [cytosol] + L-leucine [cytosol]. L-leucine reversible transport via proton symport, encoded by SAG0316_RS116230 or SAG0316_RS117845.
- L-leucine [extracellular space] + Sodium [extracellular space] -> L-leucine [cytosol] + Sodium [cytosol]. Transport of L-Leucine via Sodium Symport, encoded by 1154907.3.1161_27.peg or 1154907.3.831_27.peg.
- Losartan-E3174/ losartan-M6 [cytosol] -> Losartan-E3174/ losartan-M6 [extracellular space]. beta-glucuronidase reaction product export Losartan-E3174/ losartan-M6, no gene assigned.
- proton [extracellular space] + Losartan-N1-glucuronide [extracellular space] -> proton [cytosol] + Losartan-N1-glucuronide [cytosol]. Glucuronate transport in via proton symport Losartan-N1-glucuronide, no gene assigned.
- proton [extracellular space] + Losartan-M4 (glucuronide derivative) [extracellular space] -> proton [cytosol] + Losartan-M4 (glucuronide derivative) [cytosol]. Glucuronate transport in via proton symport Losartan-M4 (glucuronide derivative), no gene assigned.
- proton [extracellular space] + Losartan-N2-glucuronide / Losartan-M7 [extracellular space] -> proton [cytosol] + Losartan-N2-glucuronide / Losartan-M7 [cytosol]. Glucuronate transport in via proton symport Losartan-N2-glucuronide / Losartan-M7, no gene assigned.
- Losartan [cytosol] -> Losartan [extracellular space]. beta-glucuronidase reaction product export Losartan, no gene assigned.
- proton [extracellular space] + L-lysine [extracellular space] <-> proton [cytosol] + L-lysine [cytosol]. L-lysine reversible transport via proton symport, encoded by 1154907.3.1866_25.peg.
- proton [extracellular space] + L-lactate [extracellular space] <-> proton [cytosol] + L-lactate [cytosol]. L-Lactate Reversible Transport via Proton Symport, no gene assigned.
- ATP [cytosol] + Water [cytosol] + Maltohexaose [extracellular space] -> ADP [cytosol] + proton [cytosol] + Maltohexaose [cytosol] + hydrogenphosphate [cytosol]. maltohexaose transport via ABC system, encoded by SAG0316_RS112535 or SAG0316_RS112530 or SAG0316_RS112540.
- ATP [cytosol] + Water [cytosol] + maltotriose [extracellular space] -> ADP [cytosol] + proton [cytosol] + maltotriose [cytosol] + hydrogenphosphate [cytosol]. Maltotriose transport via ABC system (EC 3.6.3), encoded by SAG0316_RS112530 and SAG0316_RS112540 and SAG0316_RS112535 and unknown gene.
- ATP [cytosol] + Water [cytosol] + Maltose [extracellular space] -> ADP [cytosol] + proton [cytosol] + Maltose [cytosol] + hydrogenphosphate [cytosol]. maltose transport via ABC system (EC 3.6.3.19), encoded by SAG0316_RS114430 or (SAG0316_RS112535 and SAG0316_RS112530 and SAG0316_RS112540).
- Maltose [extracellular space] + Phosphoenolpyruvate [cytosol] -> Maltose 6-phosphate [cytosol] + Pyruvate [cytosol]. maltose transport via PEP:Pyr PTS, encoded by unknown gene and SAG0316_RS113620 and SAG0316_RS115555 and SAG0316_RS113620.
- D-Mannose [extracellular space] + Phosphoenolpyruvate [cytosol] -> D-Mannose 6-phosphate [cytosol] + Pyruvate [cytosol]. D-mannose transport via PEP:Pyr PTS, encoded by (SAG0316_RS113670 or SAG0316_RS118250) or (unknown gene and SAG0316_RS118260 and SAG0316_RS115555 and SAG0316_RS118255 and SAG0316_RS118260).
- proton [extracellular space] + Midazolam-Glucuronide [extracellular space] -> proton [cytosol] + Midazolam-Glucuronide [cytosol]. Glucuronate transport in via proton symport Midazolam-glucuronide, no gene assigned.
- proton [extracellular space] + Midazolam Glucuronide [extracellular space] -> proton [cytosol] + Midazolam Glucuronide [cytosol]. Glucuronate transport in via proton symport Midazolam Glucuronide, no gene assigned.
- Midazolam [cytosol] -> Midazolam [extracellular space]. beta-glucuronidase reaction product export Midazolam, no gene assigned.
- ATP [cytosol] + Water [cytosol] + L-methionyl-L-alanine [extracellular space] -> ADP [cytosol] + proton [cytosol] + L-methionyl-L-alanine [cytosol] + hydrogenphosphate [cytosol]. L-methionyl-L-alanine transport via ABC system, encoded by SAG0316_RS112960 or (SAG0316_RS112950 or SAG0316_RS112215) or (SAG0316_RS112955 or SAG0316_RS112220) or (SAG0316_RS120930 or SAG0316_RS112940).
- ATP [cytosol] + Water [cytosol] + D-Methionine [extracellular space] -> ADP [cytosol] + proton [cytosol] + D-Methionine [cytosol] + hydrogenphosphate [cytosol]. D-methionine transport via ABC system, encoded by (SAG0316_RS120970 or SAG0316_RS117820 or SAG0316_RS119615) and unknown gene and (SAG0316_RS119620 or SAG0316_RS117835).
- ATP [cytosol] + Water [cytosol] + L-Methionine Sulfoxide [extracellular space] -> ADP [cytosol] + proton [cytosol] + L-Methionine Sulfoxide [cytosol] + hydrogenphosphate [cytosol]. L-methionine S-oxide transport via ABC system, encoded by (SAG0316_RS119615 or SAG0316_RS120970 or SAG0316_RS117820) and unknown gene and (SAG0316_RS117835 or SAG0316_RS119620).
- ATP [cytosol] + Water [cytosol] + L-methionine-R-sulfoxide [extracellular space] -> ADP [cytosol] + proton [cytosol] + L-methionine-R-sulfoxide [cytosol] + hydrogenphosphate [cytosol]. L-methionine R-oxide transport via ABC system, encoded by (SAG0316_RS119615 or SAG0316_RS117820 or SAG0316_RS120970) and unknown gene and (SAG0316_RS117835 or SAG0316_RS119620).
- ATP [cytosol] + Water [cytosol] + L-methionine [extracellular space] -> ADP [cytosol] + proton [cytosol] + L-methionine [cytosol] + hydrogenphosphate [cytosol]. L-methionine transport via ABC system, encoded by 1154907.3.1013_23.peg or 1154907.3.67_23.peg or 1154907.3.827_28.peg or 1154907.3.829_26.peg or 1154907.3.85_23.peg.
- proton [extracellular space] + Misonidazole Glucuronide [extracellular space] -> proton [cytosol] + Misonidazole Glucuronide [cytosol]. Glucuronate transport in via proton symport Misonidazole Glucuronide, no gene assigned.
- Misonidazole [cytosol] -> Misonidazole [extracellular space]. beta-glucuronidase reaction product export Misonidazole, no gene assigned.
- Menaquinone 7 [extracellular space] -> Menaquinone 7 [cytosol]. Menaquinone secretion (menaquinone 7), no gene assigned.
- D-Mannitol [extracellular space] + Phosphoenolpyruvate [cytosol] -> D-Mannitol 1-phosphate [cytosol] + Pyruvate [cytosol]. mannitol transport via PEP:Pyr PTS, encoded by unknown gene and SAG0316_RS115555 and unknown genes.
- ATP [cytosol] + Water [cytosol] + Mn2+ [extracellular space] -> ADP [cytosol] + proton [cytosol] + Mn2+ [cytosol] + hydrogenphosphate [cytosol]. manganese transport via ABC system (EC 3.6.3.35), encoded by SAG0316_RS116325 and SAG0316_RS116330 and SAG0316_RS116320 and unknown gene.
- proton [extracellular space] + Mn2+ [extracellular space] -> proton [cytosol] + Mn2+ [cytosol]. manganese transport in via proton symport, encoded by SAG0316_RS119760.
- proton [extracellular space] + Morphine 3-Glucuronide [extracellular space] -> proton [cytosol] + Morphine 3-Glucuronide [cytosol]. Glucuronate transport in via proton symport Morphine 3-Glucuronide, no gene assigned.
- proton [extracellular space] + Morphine 6-Glucuronide [extracellular space] -> proton [cytosol] + Morphine 6-Glucuronide [cytosol]. Glucuronate transport in via proton symport Morphine 6-Glucuronide, no gene assigned.

Subsystem: Transport, extracellular